Path2Models BMID000000140517: Porphyrin and chlorophyll metabolism
Organism: Polynucleobacter necessarius subsp. necessarius (strain STIR1)
18 reactions and 15 genes.
The model assigns no subsystems; reactions are grouped by the KEGG pathway of their KEGG reaction, so a group may be only a fragment of its pathway. Arrows are two-way because the pipeline did not curate directions.

- H2O + heme b + Farnesyl diphosphate <=> diphosphate(3-) + ferroheme o in the intracellular. protoheme IX farnesyltransferase (EC 2.5.1.-), encoded by Pnec_1636.
- ferroheme o <=> heme a in the intracellular. R07412, encoded by Pnec_1637.
- ATP + L-glutamate + tRNA(Glu) <=> diphosphate(3-) + AMP + L-glutamyl-tRNA(Glu) in the intracellular. L-glutamate:tRNA(Glu) ligase (AMP-forming) (EC 6.1.1.17, 6.1.1.24), encoded by Pnec_0894.
- H(+) + NADPH + L-glutamyl-tRNA(Glu) <=> (S)-4-amino-5-oxopentanoic acid zwitterion + NADP(+) + tRNA(Glu) in the intracellular. L-glutamate-semialdehyde: NADP+ oxidoreductase(L-glutamyl-tRNA(Glu)-forming) (EC 1.2.1.70), encoded by Pnec_0149.
- 5-aminolevulinate <=> (S)-4-amino-5-oxopentanoic acid zwitterion in the intracellular. (S)-4-Amino-5-oxopentanoate 4,5-aminomutase (EC 5.4.3.8), encoded by Pnec_0261.
- 2 H(+) + heme b <=> Fe(2+) + Protoporphyrin in the intracellular. protoheme ferro-lyase (protoporphyrin-forming) (EC 4.99.1.1), encoded by Pnec_1486.
- 4 H(+) + uroporphyrinogen III(8-) <=> 4 CO(2) + coproporphyrinogen III(4-) in the intracellular. Uroporphyrinogen-III carboxy-lyase (EC 4.1.1.37), encoded by Pnec_0024.
- 2 CO(2) + 2 5'-deoxyadenosine + protoporphyrinogen(2-) + 2 L-methionine zwitterion <=> 2 S-adenosyl-L-methionine + coproporphyrinogen III(4-) in the intracellular. coproporphyrinogen-III:S-adenosyl-L-methionine oxidoreductase(decarboxylating) (EC 1.3.99.22), encoded by Pnec_0789 or Pnec_1129 or Pnec_1239.
- 2 H(+) + dioxygen + coproporphyrinogen III(4-) <=> 2 CO(2) + 2 H2O + protoporphyrinogen(2-) in the intracellular. Coproporphyrinogen:oxygen oxidoreductase(decarboxylating) (EC 1.3.3.3), encoded by Pnec_1239 or Pnec_0789 or Pnec_1129.
- 4 H(+) + uroporphyrinogen I <=> 4 CO(2) + coproporphyrinogen I in the intracellular. Uroporphyrinogen I carboxy-lyase (EC 4.1.1.37), encoded by Pnec_0024.
- H2O + uroporphyrinogen III(8-) <=> preuroporphyrinogen(8-) in the intracellular. Hydroxymethylbilane hydro-lyase(cyclizing) (EC 4.2.1.75), encoded by Pnec_1199.
- H2O + 4 porphobilinogen(1-) <=> 4 NH4(+) + preuroporphyrinogen(8-) in the intracellular. porphobilinogen:(4-[2-carboxyethyl]-3-[carboxymethyl]pyrrol-2-yl)methyltransferase (hydrolysing) (EC 2.5.1.61, 4.2.1.24, 4.3.1.8), encoded by Pnec_1200.
- H(+) + 2 H2O + porphobilinogen(1-) <=> 2 5-aminolevulinate in the intracellular. 5-aminolevulinate hydro-lyase (adding 5-aminolevulinate and cyclizing; porphobilinogen-forming) (EC 4.2.1.24), encoded by Pnec_0080.
- H(+) + ATP + Cob(I)yrinate a,c diamide <=> adenosylcob(III)yrinate a,c-diamide + triphosphate(4-) in the intracellular. ATP:cob(I)yrinic acid-a,c-diamide Cobeta-adenosyltransferase (EC 2.5.1.17), encoded by Pnec_1498.
- H(+) + cob(I)inamide + ATP <=> triphosphate(4-) + adenosylcobinamide in the intracellular. ATP:cobinamide Cobeta-adenosyltransferase (EC 2.5.1.17), encoded by Pnec_1498.
- H(+) + adenosylcobinamide + ADP + phosphate <=> (2R)-2-hydroxypropylammonium + ATP + adenosylcobyrate in the intracellular. adenosylcobyric acid:(R)-1-aminopropan-2-ol ligase (ADP-forming) (EC 6.3.1.10), encoded by Pnec_1279.
- H(+) + ADP + adenosylcobinamide phosphate(1-) + phosphate <=> (R)-1-ammoniopropan-2-yl phosphate(1-) + ATP + adenosylcobyrate in the intracellular. adenosylcobyric acid:(R)-1-aminopropan-2-yl phosphate ligase (EC 6.3.1.10), encoded by Pnec_1279.
- H2O + adenosylcobinamide <=> (2R)-2-hydroxypropylammonium + adenosylcobyrate in the intracellular. adenosylcobinamide amidohydrolase (EC 3.5.1.90), encoded by Pnec_1279.

Genes: Pnec_0789, Pnec_1129, Pnec_1239, Pnec_1636, Pnec_1486, Pnec_0024, Pnec_1199, Pnec_1200, Pnec_0080, Pnec_0261, Pnec_0149, Pnec_0894, Pnec_1498, Pnec_1637, Pnec_1279